One subsystem of GCF_019130895.1 (pascalaldo/bigg_models_data), a genome-scale metabolic model of an organism or community that the file does not name: 13 reactions and 20 genes.
The model file names no subsystems; reactions are grouped by the subsystem or pathway that their identifiers have in BiGG, VMH, KEGG or MetaCyc, so a group may be only a fragment of its pathway.

reaction | equation | compartment | EC | gene rule | PMID
Aspartate kinase | L-Aspartate + ATP <-> 4-Phospho-L-aspartate + ADP | cytosol | 2.7.2.4 | CLOINNGCF_019130895_11895 or CLOINNGCF_019130895_15760 or CLOINNGCF_019130895_17160 or CLOINNGCF_019130895_20125 | -
Aspartate-semialdehyde dehydrogenase | L-Aspartate 4-semialdehyde + NADP+ + Phosphate <-> 4-Phospho-L-aspartate + H+ + NADPH | cytosol | 1.2.1.11 | CLOINNGCF_019130895_11900 | -
Homoserine dehydrogenase (NADPH) | L-Homoserine + NADP+ <-> L-Aspartate 4-semialdehyde + H+ + NADPH | cytosol | 1.1.1.3 | CLOINNGCF_019130895_11890 | -
Dihydrodipicolinate synthase | L-Aspartate 4-semialdehyde + Pyruvate -> 2,3-Dihydrodipicolinate + 2 H2O + H+ | cytosol | - | CLOINNGCF_019130895_00605 or CLOINNGCF_019130895_10710 or CLOINNGCF_019130895_17150 | -
Dihydrodipicolinate reductase (NADPH) | 2,3-Dihydrodipicolinate + H+ + NADPH -> NADP+ + 2,3,4,5-Tetrahydrodipicolinate | cytosol | 1.3.1.26 | CLOINNGCF_019130895_17145 | -
Tetrahydrodipicolinate succinylase | H2O + Succinyl-CoA + 2,3,4,5-Tetrahydrodipicolinate -> CoA + N-Succinyl-2-L-amino-6-oxoheptanedioate | cytosol | 2.3.1.117 | CLOINNGCF_019130895_17140 | -
Succinyldiaminopimelate transaminase | 2-Oxoglutarate + N-Succinyl-LL-2,6-diaminoheptanedioate <-> L-Glutamate + N-Succinyl-2-L-amino-6-oxoheptanedioate | cytosol | 2.6.1.17 | CLOINNGCF_019130895_13125 or CLOINNGCF_019130895_22225 | -
Homoserine kinase | ATP + L-Homoserine -> ADP + H+ + O-Phospho-L-homoserine | cytosol | 2.7.1.39 | CLOINNGCF_019130895_11880 | -
Threonine synthase | H2O + O-Phospho-L-homoserine -> Phosphate + L-Threonine | cytosol | 4.2.3.1 | CLOINNGCF_019130895_11885 | -
Threonine aldolase | L-Threonine -> Acetaldehyde + Glycine | cytosol | 4.1.2.48, 4.1.2.5 | CLOINNGCF_019130895_13205 | -
Succinyl-diaminopimelate desuccinylase | H2O + N-Succinyl-LL-2,6-diaminoheptanedioate -> LL-2,6-Diaminoheptanedioate + Succinate | cytosol | 3.5.1.18 | CLOINNGCF_019130895_00550 or CLOINNGCF_019130895_17180 | -
Diaminopimelate epimerase | LL-2,6-Diaminoheptanedioate <-> Meso-2,6-Diaminoheptanedioate | cytosol | 5.1.1.7 | CLOINNGCF_019130895_17155 | -
Diaminopimelate decarboxylase | Meso-2,6-Diaminoheptanedioate + H+ -> CO2 + L-Lysine | cytosol | 4.1.1.20 | CLOINNGCF_019130895_17165 | -

Subsystem: Threonine and Lysine Metabolism